One subsystem of Path2Models BMID000000140838, a genome-scale metabolic model of Coprothermobacter proteolyticus (strain ATCC 35245 / DSM 5265 / BT): 25 reactions and 22 genes.
The model assigns no subsystems; reactions are grouped by the KEGG pathway of their KEGG reaction, so a group may be only a fragment of its pathway. Arrows are two-way because the pipeline did not curate directions.

1. L-Glutamate:ammonia ligase (ADP-forming), EC 6.3.1.2
   H(+) + L-glutamine zwitterion + ADP + phosphate ⇌ NH4(+) + ATP + L-glutamate  (intracellular)
   Genes: COPRO5265_1280 or MetaCyc_GH7M_1269_MONOMER

2. L-glutamate:NAD+ oxidoreductase (deaminating), EC 1.4.1.2, 1.4.1.3, 1.4.1.4
   H2O + NAD(+) + L-glutamate ⇌ H(+) + NADH(2-) + NH4(+) + 2-oxoglutarate  (intracellular)
   Genes: COPRO5265_0158 or COPRO5265_1241 or MetaCyc_GH7M_156_MONOMER

3. putrescine:2-oxoglutarate aminotransferase, EC 2.6.1.29, 2.6.1.82
   putrescine + 2-oxoglutarate ⇌ 4-ammoniobutanal + L-glutamate  (intracellular)
   Genes: COPRO5265_0652 or MetaCyc_GH7M_645_MONOMER

4. 4-aminobutanal:NAD+ 1-oxidoreductase, EC 1.2.1.-, 1.2.1.19, 1.2.1.3
   H2O + 4-ammoniobutanal + NAD(+) ⇌ 2 H(+) + NADH(2-) + 4-aminobutanoate  (intracellular)
   Genes: MetaCyc_GH7M_1361_MONOMER

5. (S)-1-pyrroline-5-carboxylate:NAD+ oxidoreductase, EC 1.5.1.-, 1.5.1.12
   2 H2O + (S)-1-pyrroline-5-carboxylate + NAD(+) ⇌ H(+) + NADH(2-) + L-glutamate  (intracellular)
   Genes: COPRO5265_1373

6. (S)-1-pyrroline-5-carboxylate:NADP+ oxidoreductase, EC 1.5.1.12
   2 H2O + (S)-1-pyrroline-5-carboxylate + NADP(+) ⇌ H(+) + NADPH + L-glutamate  (intracellular)
   Genes: COPRO5265_1373 or MetaCyc_GH7M_1361_MONOMER

7. L-Glutamate 5-semialdehyde:NAD+ oxidoreductase, EC 1.5.1.12
   H2O + L-glutamic 5-semialdehyde zwitterion + NAD(+) ⇌ 2 H(+) + NADH(2-) + L-glutamate  (intracellular)
   Genes: COPRO5265_1373

8. L-Glutamine amidohydrolase, EC 1.4.1.13, 1.4.7.1, 3.5.1.2, 3.5.1.38, 4.3.3.6, 6.3.5.4, 6.3.5.5
   H2O + L-glutamine zwitterion ⇌ NH4(+) + L-glutamate  (intracellular)
   Genes: COPRO5265_1280 or MetaCyc_GH7M_1230_MONOMER

9. L-Glutamate:NADP+ oxidoreductase (deaminating), EC 1.4.1.13, 1.4.1.2, 1.4.1.3, 1.4.1.4
   H2O + NADP(+) + L-glutamate ⇌ H(+) + NH4(+) + 2-oxoglutarate + NADPH  (intracellular)
   Genes: COPRO5265_0158 or COPRO5265_1241 or MetaCyc_GH7M_1230_MONOMER

10. ATP:carbamate phosphotransferase, EC 2.7.2.2
   2 H(+) + carbamoyl phosphate(2-) + ADP ⇌ CO(2) + NH4(+) + ATP  (intracellular)
   Genes: COPRO5265_1087 or MetaCyc_GH7M_1078_MONOMER

11. S-adenosyl-L-methionine carboxy-lyase [(5-deoxy-5-adenosyl)(3-aminopropyl)methylsulfonium-forming], EC 4.1.1.50
   H(+) + S-adenosyl-L-methionine ⇌ CO(2) + S-adenosylmethioninaminium  (intracellular)
   Genes: COPRO5265_1299 or MetaCyc_GH7M_1287_MONOMER

12. S-adenosylmethioninamine:putrescine 3-aminopropyltransferase, EC 2.5.1.16
   H(+) + spermidine(3+) + 5'-S-methyl-5'-thioadenosine ⇌ putrescine + S-adenosylmethioninaminium  (intracellular)
   Genes: COPRO5265_1298 or MetaCyc_GH7M_1286_MONOMER

13. S-adenosylmethioninamine:spermidine 3-aminopropyltransferase, EC 2.5.1.16, 2.5.1.22
   H(+) + 5'-S-methyl-5'-thioadenosine + spermine(4+) ⇌ spermidine(3+) + S-adenosylmethioninaminium  (intracellular)
   Genes: COPRO5265_1298

14. Carbon-dioxide:ammonia ligase (ADP-forming,carbamate-phosphorylating), EC 6.3.4.16
   3 H(+) + carbamoyl phosphate(2-) + 2 ADP + phosphate ⇌ CO(2) + NH4(+) + H2O + 2 ATP  (intracellular)
   Genes: COPRO5265_1087

15. L-arginine carboxy-lyase (agmatine-forming), EC 4.1.1.19
   H(+) + L-argininium(1+) ⇌ CO(2) + agmatinium(2+)  (intracellular)
   Genes: MetaCyc_GH7M_650_MONOMER

16. urea-1-carboxylate amidohydrolase, EC 3.5.1.54
   3 H(+) + urea-1-carboxylate + H2O ⇌ 2 CO(2) + 2 NH4(+)  (intracellular)
   Genes: MetaCyc_GH7M_1474_MONOMER

17. L-1-Pyrroline-3-hydroxy-5-carboxylate:NAD+ oxidoreductase, EC 1.5.1.-, 1.5.1.12
   2 H2O + NAD(+) + 1-pyrroline-3-hydroxy-5-carboxylate ⇌ H(+) + NADH(2-) + 4-hydroxy-L-glutamate(1-)  (intracellular)
   Genes: COPRO5265_1373 or MetaCyc_GH7M_1361_MONOMER

18. L-1-Pyrroline-3-hydroxy-5-carboxylate:NADP+ oxidoreductase, EC 1.5.1.12
   2 H2O + NADP(+) + 1-pyrroline-3-hydroxy-5-carboxylate ⇌ H(+) + 4-hydroxy-L-glutamate(1-) + NADPH  (intracellular)
   Genes: COPRO5265_1373

19. L-erythro-4-Hydroxyglutamate:NAD+ oxidoreductase, EC 1.5.1.12, 1.5.99.8
   H2O + L-4-hydroxyglutamate semialdehyde + NAD(+) ⇌ 2 H(+) + NADH(2-) + 4-hydroxy-L-glutamate(1-)  (intracellular)
   Genes: COPRO5265_1373

20. D-4-Hydroxy-2-oxoglutarate glyoxylate-lyase, EC 4.1.1.3, 4.1.2.14, 4.1.3.16
   pyruvate + glyoxylate ⇌ D-4-hydroxy-2-oxoglutarate  (intracellular)
   Genes: COPRO5265_0907

21. 2-(Nomega-L-arginino)succinate arginine-lyase (fumarate-forming), EC 4.3.2.1
   L-argininium(1+) + fumarate(2-) ⇌ (N(omega)-L-arginino)succinate(1-)  (intracellular)

22. L-Citrulline:L-aspartate ligase (AMP-forming), EC 6.3.4.5
   H(+) + diphosphate(3-) + AMP + (N(omega)-L-arginino)succinate(1-) ⇌ L-citrulline zwitterion + ATP + L-aspartate(1-)  (intracellular)

23. Carbamoyl-phosphate:L-ornithine carbamoyltransferase, EC 2.1.3.3
   H(+) + L-citrulline zwitterion + phosphate ⇌ L-ornithinium(1+) + carbamoyl phosphate(2-)  (intracellular)
   Genes: COPRO5265_1088 or MetaCyc_GH7M_1079_MONOMER

24. L-proline:(acceptor) oxidoreductase, EC 1.5.99.8
   H(+) + AH2 + (S)-1-pyrroline-5-carboxylate ⇌ L-proline + an oxidized electron acceptor  (intracellular)
   Genes: MetaCyc_GH7M_1196_MONOMER

25. R03314
   H(+) + H2O + (S)-1-pyrroline-5-carboxylate ⇌ L-glutamic 5-semialdehyde zwitterion  (intracellular)

Genes: COPRO5265_1087, MetaCyc_GH7M_1078_MONOMER, COPRO5265_0158, COPRO5265_1241, MetaCyc_GH7M_156_MONOMER, COPRO5265_1280, MetaCyc_GH7M_1269_MONOMER, COPRO5265_1373, MetaCyc_GH7M_1361_MONOMER, COPRO5265_1298, MetaCyc_GH7M_1286_MONOMER, COPRO5265_1299, MetaCyc_GH7M_1287_MONOMER, COPRO5265_1088, MetaCyc_GH7M_1079_MONOMER, COPRO5265_0907, COPRO5265_0652, MetaCyc_GH7M_645_MONOMER, MetaCyc_GH7M_1230_MONOMER, MetaCyc_GH7M_650_MONOMER, MetaCyc_GH7M_1196_MONOMER, MetaCyc_GH7M_1474_MONOMER

Subsystem: Arginine and proline metabolism